A KEGG organism pathway
Organism: Lysobacter sp. FW306-1B-D06B (Prokaryotes > Bacteria > other Gammaproteobacteria > Lysobacter)
Genes are placed on KEGG's reference pathway by orthology. The organism may not use every step.
Only part of this genome's gene assignments is listed here.

Reactions:
* L-Tyrosine => L-Tyrosyl-tRNA(Tyr). ATP + L-Tyrosine + tRNA(Tyr) <=> AMP + Diphosphate + L-Tyrosyl-tRNA(Tyr) (R02918, EC 6.1.1.1). Catalysed by tyrosyl-tRNA synthetase: tyrS (AAFF32_01940).
* L-Asparagine => L-Asparaginyl-tRNA(Asn). ATP + L-Asparagine + tRNA(Asn) <=> AMP + Diphosphate + L-Asparaginyl-tRNA(Asn) (R03648, EC 6.1.1.22). Catalysed by asparaginyl-tRNA synthetase: asnS (AAFF32_14950).
* Glycine => Glycyl-tRNA(Gly). ATP + Glycine + tRNA(Gly) <=> AMP + Diphosphate + Glycyl-tRNA(Gly) (R03654, EC 6.1.1.14). Catalysed by glycyl-tRNA synthetase alpha chain: glyQ (AAFF32_02960).
* L-Lysine => L-Lysyl-tRNA. ATP + L-Lysine + tRNA(Lys) <=> AMP + Diphosphate + L-Lysyl-tRNA (R03658, EC 6.1.1.6). Catalysed by lysyl-tRNA synthetase, class II: lysS (AAFF32_13945).
* L-Serine => L-Seryl-tRNA(Ser). ATP + L-Serine + tRNA(Ser) <=> AMP + Diphosphate + L-Seryl-tRNA(Ser) (R03662, EC 6.1.1.11). Catalysed by seryl-tRNA synthetase: serS (AAFF32_14475).
* L-Glutamate => L-Glutamyl-tRNA(Glu). tRNA(Glu) + L-Glutamate + ATP <=> L-Glutamyl-tRNA(Glu) + Diphosphate + AMP (R05578, EC 6.1.1.17). Catalysed by glutamyl-tRNA synthetase: gltX (AAFF32_09210).
* L-Serine => L-Seryl-tRNA(Sec). ATP + L-Serine + tRNA(Sec) <=> AMP + Diphosphate + L-Seryl-tRNA(Sec) (R08218, EC 6.1.1.11). Catalysed by seryl-tRNA synthetase: serS.

Other genes on the map:
* AAFF32_16705: tRNA-Arg [K14219]

This pathway is Aminoacyl-tRNA biosynthesis - Lysobacter sp. FW306-1B-D06B.
KEGG pathway lyf00970
Class: Genetic Information Processing > Translation
